# Alanine, aspartate and glutamate metabolism - Helicobacter pylori oki128
KEGG pathway hpyd00250
Organism: Helicobacter pylori oki128 (Prokaryotes > Bacteria > Campylobacterota > Helicobacter)
Genes are placed on KEGG's reference pathway by orthology. The organism may not use every step.
Class: Metabolism > Amino acid metabolism

Reactions:
* L-Glutamate <=> Ammonia + 2-Oxoglutarate. L-Glutamate + NADP+ + H2O <=> 2-Oxoglutarate + Ammonia + NADPH + H+ (R00248, EC 1.4.1.4). Catalysed by glutamate dehydrogenase (NADP+): HPOKI128_05055.
* L-Glutamate => L-Glutamine. ATP + L-Glutamate + Ammonia <=> ADP + Orthophosphate + L-Glutamine (R00253, EC 6.3.1.2). Catalysed by glutamine synthetase: glnA (HPOKI128_02560).
* L-Glutamine => Ammonia + L-Glutamate. L-Glutamine + H2O <=> L-Glutamate + Ammonia (R00256, EC 6.3.5.5). Catalysed by carbamoyl-phosphate synthase large subunit: HPOKI128_04400; carbamoyl-phosphate synthase small subunit: HPOKI128_05950.
* L-Glutamine => Carbamoyl phosphate. 2 ATP + L-Glutamine + HCO3- + H2O <=> 2 ADP + Orthophosphate + L-Glutamate + Carbamoyl phosphate (R00575, EC 6.3.5.5). Catalysed by carbamoyl-phosphate synthase large subunit: HPOKI128_04400; carbamoyl-phosphate synthase small subunit: HPOKI128_05950.
* L-Glutamine => D-Glucosamine 6-phosphate. L-Glutamine + D-Fructose 6-phosphate <=> L-Glutamate + D-Glucosamine 6-phosphate (R00768, EC 2.6.1.16). Catalysed by glutamine---fructose-6-phosphate transaminase (isomerizing): HPOKI128_06325.
* (S)-1-Pyrroline-5-carboxylate <=> L-Glutamate. (S)-1-Pyrroline-5-carboxylate + NAD+ + 2 H2O <=> L-Glutamate + NADH + H+ (R00707, EC 1.2.1.88). Catalysed by RHH-type transcriptional regulator, proline utilization regulon repressor / proline dehydrogenase / delta 1-pyrroline-5-carboxylate dehydrogenase: HPOKI128_00325.
* (S)-1-Pyrroline-5-carboxylate <=> L-Glutamate. (S)-1-Pyrroline-5-carboxylate + NADP+ + 2 H2O <=> L-Glutamate + NADPH + H+ (R00708, EC 1.2.1.88). Catalysed by RHH-type transcriptional regulator, proline utilization regulon repressor / proline dehydrogenase / delta 1-pyrroline-5-carboxylate dehydrogenase: HPOKI128_00325.
* Pyruvate => L-Alanine. L-Alanine + NAD+ + H2O <=> Pyruvate + Ammonia + NADH + H+ (R00396, EC 1.4.1.1). Catalysed by alanine dehydrogenase: HPOKI128_06275.
* L-Aspartate <=> Oxaloacetate. L-Aspartate + 2-Oxoglutarate <=> Oxaloacetate + L-Glutamate (R00355, EC 2.6.1.1). Catalysed by aspartate aminotransferase: HPOKI128_03195.
* L-Asparagine => L-Aspartate. L-Asparagine + H2O <=> L-Aspartate + Ammonia (R00485, EC 3.5.1.1). Catalysed by L-asparaginase: ansB (HPOKI128_03435).
* L-Aspartate => Fumarate. L-Aspartate <=> Fumarate + Ammonia (R00490, EC 4.3.1.1). Catalysed by aspartate ammonia-lyase: aspA (HPOKI128_03095).
* L-Aspartate => N6-(1,2-Dicarboxyethyl)-AMP. GTP + IMP + L-Aspartate <=> GDP + Orthophosphate + N6-(1,2-Dicarboxyethyl)-AMP (R01135, EC 6.3.4.4). Catalysed by adenylosuccinate synthase: HPOKI128_01400.
* N6-(1,2-Dicarboxyethyl)-AMP => Fumarate. N6-(1,2-Dicarboxyethyl)-AMP <=> Fumarate + AMP (R01083, EC 4.3.2.2). Catalysed by adenylosuccinate lyase: HPOKI128_05255.
* L-Aspartate => N-Carbamoyl-L-aspartate. Carbamoyl phosphate + L-Aspartate <=> Orthophosphate + N-Carbamoyl-L-aspartate (R01397, EC 2.1.3.2). Catalysed by aspartate carbamoyltransferase catalytic subunit: HPOKI128_01910.
